Nitrotoluene degradation in Listeria monocytogenes serotype 4b str. 81-0592
Subsystem of 1196160.3 (emmamglass/PATHGENN), a genome-scale metabolic model of Listeria monocytogenes serotype 4b str. 81-0592. It holds 3 reactions and 1 gene.
The model file names no subsystems; reactions are grouped by the subsystem or pathway that their identifiers have in BiGG, VMH, KEGG or MetaCyc, so a group may be only a fragment of its pathway.
Identifiers like ffa:FFWV33_04075 are KEGG genes, often of other species, which seem to stand in for this genome's matching genes.

- Trinitrotoluene + 2 NADPH + 2 H+ <-> 4-Hydroxylamino-2,6-dinitrotoluene + H2O + 2 NADP in the cytosol. rxn07804 (EC 1.-.-.-), encoded by ffa:FFWV33_04075.
- 2 NADH + 2 H+ + Trinitrotoluene <-> H2O + 2 NAD + 4-Hydroxylamino-2,6-dinitrotoluene in the cytosol. rxn07807 (EC 1.-.-.-), encoded by ffa:FFWV33_04075.
- 2 NADH + 2 H+ + Trinitrotoluene <-> 2-Hydroxylamino-4,6-dinitrotoluene + H2O + 2 NAD in the cytosol. rxn07832 (EC 1.-.-.-), encoded by ffa:FFWV33_04075.